Gut microbiome atlas model msp_0066: Vitamin B6 metabolism
Organism: [Clostridium] sp. AT4 (metagenomic species pangenome msp_0066)
7 reactions.
The model file names no subsystems; reactions are grouped by the subsystem or pathway that their identifiers have in BiGG, VMH, KEGG or MetaCyc, so a group may be only a fragment of its pathway.

1. ATP:pyridoxal 5'-phosphotransferase, EC 2.7.1.35
   ATP + Pyridoxal -> ADP + Pyridoxal phosphate  (cytosol)

2. ATP:pyridoxal 5'-phosphotransferase, EC 2.7.1.35
   ATP + Pyridoxol -> ADP + Pyridoxine phosphate  (cytosol)

3. ATP:pyridoxal 5'-phosphotransferase, EC 2.7.1.35
   ATP + PM -> ADP + Pyridoxamine phosphate  (cytosol)

4. O-Phospho-4-hydroxy-L-threonine:2-oxoglutarate aminotransferase, EC 2.6.1.52
   2-Oxoglutarate + 4-(Phosphonooxy)-threonine <-> L-Glutamate + 2-Oxo-3-hydroxy-4-phosphobutanoate  (cytosol)

5. O-Phospho-4-hydroxy-L-threonine phospho-lyase (adding water), EC 4.2.3.1
   H2O + 4-(Phosphonooxy)-threonine -> Phosphate + H+ + 4-Hydroxy-L-threonine  (cytosol)

6. NAD-dependent threonine 4-phosphate dehydrogenase, EC 1.1.1.262
   NAD + 4-(Phosphonooxy)-threonine <-> NADH + H+ + 2-Amino-3-oxo-4-phosphonooxybutyrate  (cytosol)

7. rxn05116
   H+ + 2-Amino-3-oxo-4-phosphonooxybutyrate -> CO2 + 3-Amino-2-oxopropyl phosphate  (cytosol)